target_model_Cluster16_nrps (kaist-sbml/gem): Galactose metabolism
Organism: an organism or community that the file does not name
15 reactions and 7 genes.

1. protein-N(pi)-phosphohistidine:galactitol 1-phosphotransferase
   Protein N(pi)-phospho-L-histidine + galactitol ⇌ galactitol 1-phosphate + a [protein]-L-histidine  (cytoplasm)
   Genes: XNR_RS01520 and XNR_RS11840

2. protein-N(pi)-phosphohistidine:lactose 6-phosphotransferase
   Lactose + Protein N(pi)-phospho-L-histidine ⇌ lactose 6-phosphate + a [protein]-L-histidine  (cytoplasm)
   Genes: XNR_RS01520 and XNR_RS11840

3. protein-N(pi)-phosphohistidine:D-galactosamine 6-phosphotransferase
   Protein N(pi)-phospho-L-histidine + D-galactosamine ⇌ D-galactosamine 6-phosphate + a [protein]-L-histidine  (cytoplasm)
   Genes: XNR_RS01520 and XNR_RS11840

4. protein-N(pi)-phosphohistidine:N-acetyl-D-galactosamine 6-phosphotransferase
   N-acetyl-D-galactosamine + Protein N(pi)-phospho-L-histidine ⇌ N-acetyl-D-galactosamine 6-phosphate + a [protein]-L-histidine  (cytoplasm)
   Genes: XNR_RS01520 and XNR_RS11840

5. Lactose galactohydrolase
   H2O + Lactose ⇌ alpha-D-glucose + D-Galactose  (cytoplasm)
   Genes: XNR_RS02555 or XNR_RS08350

6. rxn03838
   H2O + (1->6)-beta-D-glucan ⇌ D-Galactose + Melibiose  (cytoplasm)
   Genes: XNR_RS13925

7. a-galactosidase (stachyose)
   Raffinose + D-Galactose ⇌ stachyose + H2O  (cytoplasm)
   Genes: XNR_RS13925

8. Stachyose fructohydrolase
   H2O + stachyose ⇌ D-Fructose + (1->6)-beta-D-glucan  (cytoplasm)
   Genes: XNR_RS03045 or XNR_RS03070

9. Raffinose fructohydrolase
   Raffinose + H2O ⇌ D-Fructose + Melibiose  (cytoplasm)
   Genes: XNR_RS03045 or XNR_RS03070

10. Galactosylglycerol galactohydrolase
   H2O + Galactosylglycerol ⇌ Glycerol + D-Galactose  (cytoplasm)
   Genes: XNR_RS13925

11. Galactan galactohydrolase
   H2O ⇌ D-Galactose + Galactan  (cytoplasm)
   Genes: XNR_RS02555 or XNR_RS08350

12. Raffinose galactohydrolase
   Raffinose + H2O ⇌ Sucrose + D-Galactose  (cytoplasm)
   Genes: XNR_RS13925

13. Melibiitol galactohydrolase
   Melibiitol + H2O ⇌ D-Galactose + D-Sorbitol  (cytoplasm)
   Genes: XNR_RS13925

14. 3-O-alpha-D-Galactosyl-1D-myo-inositol galactohydrolase;
   H2O + 1-alpha-D-Galactosyl-myo-inositol ⇌ D-Galactose + myo-Inositol  (cytoplasm)
   Genes: XNR_RS13925

15. Epimelibiose galactohydrolase
   H2O + Epimelibiose ⇌ D-Mannose + D-Galactose  (cytoplasm)
   Genes: XNR_RS13925

Genes: XNR_RS03045, XNR_RS03070, XNR_RS01520, XNR_RS11840, XNR_RS13925, XNR_RS02555, XNR_RS08350